One subsystem of Path2Models BMID000000142807, a genome-scale metabolic model of Lactobacillus brevis KB290: 3 reactions and 3 genes.
The model assigns no subsystems; reactions are grouped by the KEGG pathway of their KEGG reaction, so a group may be only a fragment of its pathway. Arrows are two-way because the pipeline did not curate directions.

- H2O + lactosyl-N-acylsphingosine <-> D-galactosyl-N-acylsphingosine + D-galactopyranose in the intracellular. Digalactosylceramide galactohydrolase (EC 3.2.1.22), encoded by LVISKB_1690.
- H2O + beta-D-glucosyl-(1<->1)-ceramide <-> N-acylsphingosine + D-glucopyranose in the intracellular. D-Glucosyl-N-acylsphingosine glucohydrolase (EC 3.2.1.45, 3.2.1.62), encoded by LVISKB_0246 or LVISKB_2298.
- H(+) + UDP + beta-D-glucosyl-(1<->1)-ceramide <-> N-acylsphingosine + UDP-D-glucose(2-) in the intracellular. UDP-glucose:N-acylsphingosine D-glucosyltransferase (EC 2.4.1.80), encoded by LVISKB_0246 or LVISKB_2298.

Genes: LVISKB_1690, LVISKB_0246, LVISKB_2298

Subsystem: Sphingolipid metabolism